Pathway: Carbon metabolism - Serratia surfactantfaciens
KEGG pathway ssur01200
Organism: Serratia surfactantfaciens (Prokaryotes > Bacteria > Enterobacteria > Serratia)
Projected from a reference pathway through KEGG orthologs, so not all of it need apply to this organism.
Only part of this genome's gene assignments is listed here.
Class: Pathway map

Carbon metabolism is the most basic aspect of life. This map presents an overall view of central carbon metabolism, where the number of carbons is shown for each compound denoted by a circle, excluding a cofactor (CoA, CoM, THF, or THMPT) that is replaced by an asterisk. The map contains carbon utilization pathways of glycolysis (map00010), pentose phosphate pathway (map00030), and citrate cycle (map00020), and six known carbon fixation pathways (map00710 and map00720) as well as some pathways of methane metabolism (map00680). The six carbon fixation pathways are: (1) reductive pentose phosphate cycle (Calvin cycle) in plants and cyanobacteria that perform oxygenic photosynthesis, (2) reductive citrate cycle in photosynthetic green sulfur bacteria and some chemolithoautotrophs, (3) 3-hydroxypropionate bi-cycle in photosynthetic green nonsulfur bacteria, two variants of 4-hydroxybutyrate pathways in Crenarchaeota called (4) hydroxypropionate-hydroxybutyrate cycle and (5) dicarboxylate-hydroxybutyrate cycle, and (6) reductive acetyl-CoA pathway in methanogenic bacteria.

## Glycolysis (Embden-Meyerhof pathway), glucose => pyruvate (module M00001, complete in this genome)
(1) alpha-D-Glucose => alpha-D-Glucose 6-phosphate. ATP + alpha-D-Glucose <=> ADP + alpha-D-Glucose 6-phosphate (R01786, EC 2.7.1.2). Catalysed by glucokinase: ATE40_014260.
(2) alpha-D-Glucose 6-phosphate <=> D-Fructose 6-phosphate (R13199, EC 5.3.1.9). Catalysed by glucose-6-phosphate isomerase: ATE40_018780.
(3) D-Fructose 6-phosphate => D-Fructose 1,6-bisphosphate. ATP + D-Fructose 6-phosphate <=> ADP + D-Fructose 1,6-bisphosphate (R00756, EC 2.7.1.11). Catalysed by 6-phosphofructokinase 1: ATE40_020290.
(4) D-Fructose 1,6-bisphosphate <=> Glycerone phosphate + D-Glyceraldehyde 3-phosphate (R01068, EC 4.1.2.13). Catalysed by fructose-bisphosphate aldolase, class II: ATE40_016950; fructose-bisphosphate aldolase, class I: ATE40_014995.
(5) Glycerone phosphate <=> D-Glyceraldehyde 3-phosphate. D-Glyceraldehyde 3-phosphate <=> Glycerone phosphate (R01015, EC 5.3.1.1). Catalysed by triosephosphate isomerase (TIM): ATE40_020280.
(6) D-Glyceraldehyde 3-phosphate <=> 3-Phospho-D-glyceroyl phosphate. D-Glyceraldehyde 3-phosphate + Orthophosphate + NAD+ <=> 3-Phospho-D-glyceroyl phosphate + NADH + H+ (R01061, EC 1.2.1.12). Catalysed by glyceraldehyde 3-phosphate dehydrogenase (phosphorylating): ATE40_010340, ATE40_012420.
(7) 3-Phospho-D-glyceroyl phosphate <=> 3-Phospho-D-glycerate. ATP + 3-Phospho-D-glycerate <=> ADP + 3-Phospho-D-glyceroyl phosphate (R01512, EC 2.7.2.3). Catalysed by phosphoglycerate kinase: ATE40_016955.
(8) 3-Phospho-D-glycerate <=> 2-Phospho-D-glycerate. 2-Phospho-D-glycerate <=> 3-Phospho-D-glycerate (R01518, EC 5.4.2.11, 5.4.2.12). Catalysed by 2,3-bisphosphoglycerate-dependent phosphoglycerate mutase: gpmA (ATE40_003060); 2,3-bisphosphoglycerate-independent phosphoglycerate mutase: ATE40_020355; 2,3-bisphosphoglycerate-dependent phosphoglycerate mutase: ATE40_023905.
(9) 2-Phospho-D-glycerate <=> Phosphoenolpyruvate. 2-Phospho-D-glycerate <=> Phosphoenolpyruvate + H2O (R00658, EC 4.2.1.11). Catalysed by enolase 1/2/3: ATE40_000560, ATE40_008815, ATE40_015070.
(10) Phosphoenolpyruvate => Pyruvate. ATP + Pyruvate <=> ADP + Phosphoenolpyruvate (R00200, EC 2.7.1.40). Catalysed by pyruvate kinase: ATE40_007795, ATE40_010535.

## Citrate cycle (TCA cycle, Krebs cycle) (module M00009, complete in this genome)
(1) Acetyl-CoA + Oxaloacetate <=> Citrate. Citrate + CoA <=> Acetyl-CoA + H2O + Oxaloacetate (R00351, EC 2.3.3.1, 2.3.3.5). Catalysed by citrate synthase: ATE40_002875; 2-methylcitrate synthase: ATE40_004065.
(2) Citrate => Isocitrate. Citrate <=> cis-Aconitate + H2O (R01325, EC 4.2.1.3). Catalysed by aconitate hydratase: ATE40_009940; aconitate hydratase 2 / 2-methylisocitrate dehydratase: ATE40_017295. Then: Isocitrate <=> cis-Aconitate + H2O (R01900, EC 4.2.1.3). Catalysed by aconitate hydratase: ATE40_009940; aconitate hydratase 2 / 2-methylisocitrate dehydratase: ATE40_017295. Alternatively: Citrate <=> Isocitrate (R01324, EC 4.2.1.3). Catalysed by aconitate hydratase: ATE40_009940; aconitate hydratase 2 / 2-methylisocitrate dehydratase: ATE40_017295.
(3) Isocitrate => 2-Oxoglutarate. Isocitrate + NADP+ <=> Oxalosuccinate + NADPH + H+ (R01899, EC 1.1.1.42). Catalysed by isocitrate dehydrogenase: ATE40_006810. Then: Oxalosuccinate <=> 2-Oxoglutarate + CO2 (R00268, EC 1.1.1.42). Catalysed by isocitrate dehydrogenase: ATE40_006810. Alternatively: Isocitrate + NADP+ <=> 2-Oxoglutarate + CO2 + NADPH + H+ (R00267, EC 1.1.1.42). Catalysed by isocitrate dehydrogenase: ATE40_006810.
(4) 2-Oxoglutarate + Enzyme N6-(lipoyl)lysine => [Dihydrolipoyllysine-residue succinyltransferase] S-succinyldihydrolipoyllysine. 2-Oxoglutarate + Thiamin diphosphate <=> 3-Carboxy-1-hydroxypropyl-ThPP + CO2 (R00621, EC 1.2.4.2). Catalysed by 2-oxoglutarate dehydrogenase E1 component: ATE40_002900. Then: 3-Carboxy-1-hydroxypropyl-ThPP + Enzyme N6-(lipoyl)lysine <=> [Dihydrolipoyllysine-residue succinyltransferase] S-succinyldihydrolipoyllysine + Thiamin diphosphate (R03316, EC 1.2.4.2). Catalysed by 2-oxoglutarate dehydrogenase E1 component: ATE40_002900. Alternatively: 2-Oxoglutarate + Enzyme N6-(lipoyl)lysine <=> [Dihydrolipoyllysine-residue succinyltransferase] S-succinyldihydrolipoyllysine + CO2 (R01700, EC 1.2.4.2). Catalysed by 2-oxoglutarate dehydrogenase E1 component: ATE40_002900.
(5) [Dihydrolipoyllysine-residue succinyltransferase] S-succinyldihydrolipoyllysine => Succinyl-CoA + Enzyme N6-(dihydrolipoyl)lysine. Succinyl-CoA + Enzyme N6-(dihydrolipoyl)lysine <=> CoA + [Dihydrolipoyllysine-residue succinyltransferase] S-succinyldihydrolipoyllysine (R02570, EC 2.3.1.61). Catalysed by 2-oxoglutarate dehydrogenase E2 component (dihydrolipoamide succinyltransferase): ATE40_002905.
(6) Enzyme N6-(dihydrolipoyl)lysine => Enzyme N6-(lipoyl)lysine. Enzyme N6-(dihydrolipoyl)lysine + NAD+ <=> Enzyme N6-(lipoyl)lysine + NADH + H+ (R07618, EC 1.8.1.4). Catalysed by dihydrolipoyl dehydrogenase: ATE40_017300, ATE40_020135.
(7) Succinyl-CoA <=> Succinate. ATP + Succinate + CoA <=> ADP + Orthophosphate + Succinyl-CoA (R00405, EC 6.2.1.5). Catalysed by succinyl-CoA synthetase alpha subunit: ATE40_002915; succinyl-CoA synthetase beta subunit: ATE40_002910.
(8) Succinate <=> Fumarate. Quinone + Succinate <=> Hydroquinone + Fumarate (R02164, EC 1.3.5.1). Catalysed by succinate dehydrogenase flavoprotein subunit: ATE40_002890; succinate dehydrogenase iron-sulfur subunit: ATE40_002895; succinate dehydrogenase cytochrome b subunit: ATE40_002880; succinate dehydrogenase membrane anchor subunit: ATE40_002885; succinate dehydrogenase flavoprotein subunit: ATE40_022475; succinate dehydrogenase iron-sulfur subunit: ATE40_022470; succinate dehydrogenase subunit C: ATE40_022465; succinate dehydrogenase subunit D: ATE40_022460.
(9) Fumarate <=> (S)-Malate. (S)-Malate <=> Fumarate + H2O (R01082, EC 4.2.1.2). Catalysed by fumarate hydratase, class I: ATE40_017355; fumarate hydratase, class II: ATE40_008185.
(10) (S)-Malate => Oxaloacetate. (S)-Malate + NAD+ <=> Oxaloacetate + NADH + H+ (R00342, EC 1.1.1.37). Catalysed by malate dehydrogenase: ATE40_022745. Alternatively: (S)-Malate + Quinone <=> Oxaloacetate + Hydroquinone (R00361, EC 1.1.5.4). Catalysed by malate dehydrogenase (quinone): ATE40_004340.

## Methylcitrate cycle (module M00982, complete in this genome)
(1) Oxaloacetate + Propanoyl-CoA <=> 2-Methylcitrate. 2-Methylcitrate + CoA <=> Propanoyl-CoA + Oxaloacetate + H2O (R00931, EC 2.3.3.5). Catalysed by 2-methylcitrate synthase: ATE40_004065.
(2) 2-Methylcitrate => 2-Methyl-trans-aconitate. Reaction R11263.
(3) 2-Methyl-trans-aconitate => (Z)-But-2-ene-1,2,3-tricarboxylate. Reaction R11264.
  Alternative to steps 2-3: 2-Methylcitrate => (Z)-But-2-ene-1,2,3-tricarboxylate. 2-Methylcitrate <=> (Z)-But-2-ene-1,2,3-tricarboxylate + H2O (R04424, EC 4.2.1.79). Catalysed by 2-methylcitrate dehydratase: ATE40_004070.
(4) (Z)-But-2-ene-1,2,3-tricarboxylate <=> (2S,3R)-3-Hydroxybutane-1,2,3-tricarboxylate. (2S,3R)-3-Hydroxybutane-1,2,3-tricarboxylate <=> (Z)-But-2-ene-1,2,3-tricarboxylate + H2O (R04425, EC 4.2.1.99). Catalysed by aconitate hydratase 2 / 2-methylisocitrate dehydratase: ATE40_017295.
(5) (2S,3R)-3-Hydroxybutane-1,2,3-tricarboxylate <=> Succinate. (2S,3R)-3-Hydroxybutane-1,2,3-tricarboxylate <=> Pyruvate + Succinate (R00409, EC 4.1.3.30). Catalysed by isocitrate/methylisocitrate lyase: ATE40_018880; methylisocitrate lyase: ATE40_004060.
(6) Succinate <=> Fumarate. Reaction R02164 (ATE40_002890, ATE40_002895, ATE40_002880, ATE40_002885, ATE40_022475, ATE40_022470, ATE40_022465, ATE40_022460), as in step 8 of module M00009.
(7) Fumarate <=> (S)-Malate. Reaction R01082 (ATE40_017355, ATE40_008185), as in step 9 of module M00009.
(8) (S)-Malate => Oxaloacetate. Reaction R00342 (ATE40_022745), as in step 10 of module M00009. Alternatively: Reaction R00361 (ATE40_004340), as in step 10 of module M00009.

## Glyoxylate cycle (module M00012, complete in this genome)
(1) Acetyl-CoA + Oxaloacetate <=> Citrate. Reaction R00351 (ATE40_002875, ATE40_004065), as in step 1 of module M00009.
(2) Citrate => cis-Aconitate. Reaction R01325 (ATE40_009940, ATE40_017295), as in step 2 of module M00009.
(3) cis-Aconitate => Isocitrate. Reaction R01900 (ATE40_009940, ATE40_017295), as in step 2 of module M00009.
(4) Isocitrate => Glyoxylate. Isocitrate <=> Succinate + Glyoxylate (R00479, EC 4.1.3.1). Catalysed by isocitrate/methylisocitrate lyase: ATE40_018880.
(5) Acetyl-CoA + Glyoxylate <=> (S)-Malate. (S)-Malate + CoA <=> Acetyl-CoA + H2O + Glyoxylate (R00472, EC 2.3.3.9). Catalysed by malate synthase: ATE40_018885.
(6) (S)-Malate <=> Oxaloacetate. Reaction R00342 (ATE40_022745), as in step 10 of module M00009.

## Pentose phosphate pathway, non-oxidative phase, fructose-6P => ribose-5P (module M00007, complete in this genome)
(1) D-Fructose 6-phosphate + D-Glyceraldehyde 3-phosphate <=> D-Erythrose 4-phosphate + D-Xylulose 5-phosphate (R01067, EC 2.2.1.1). Catalysed by transketolase: ATE40_013760, ATE40_013765, ATE40_017030.
(2) D-Erythrose 4-phosphate + D-Fructose 6-phosphate <=> Sedoheptulose 7-phosphate + D-Glyceraldehyde 3-phosphate. Sedoheptulose 7-phosphate + D-Glyceraldehyde 3-phosphate <=> D-Erythrose 4-phosphate + D-Fructose 6-phosphate (R08575, EC 2.2.1.2). Catalysed by transaldolase: ATE40_000030.
(3) Sedoheptulose 7-phosphate + D-Glyceraldehyde 3-phosphate <=> D-Ribose 5-phosphate + D-Xylulose 5-phosphate (R01641, EC 2.2.1.1). Catalysed by transketolase: ATE40_013760, ATE40_013765, ATE40_017030.
(4) D-Xylulose 5-phosphate <=> D-Ribulose 5-phosphate. D-Ribulose 5-phosphate <=> D-Xylulose 5-phosphate (R01529, EC 5.1.3.1). Catalysed by ribulose-phosphate 3-epimerase: ATE40_019390.
(5) D-Ribulose 5-phosphate <=> D-Ribose 5-phosphate. Reaction R01056.

## Glycine cleavage system (module M00621, complete in this genome)
(1) Glycine + Lipoylprotein <=> [Protein]-S8-aminomethyldihydrolipoyllysine + CO2 (R03425, EC 1.4.4.2). Catalysed by glycine cleavage system P protein (glycine dehydrogenase): ATE40_016840.
(2) [Protein]-S8-aminomethyldihydrolipoyllysine + Tetrahydrofolate <=> Dihydrolipoylprotein + 5,10-Methylenetetrahydrofolate + Ammonia (R04125, EC 2.1.2.10). Catalysed by glycine cleavage system T protein (aminomethyltransferase): gcvT (ATE40_016850).
(3) Dihydrolipoylprotein => Lipoylprotein. Dihydrolipoylprotein + NAD+ <=> Lipoylprotein + NADH + H+ (R03815, EC 1.8.1.4). Catalysed by dihydrolipoyl dehydrogenase: ATE40_017300, ATE40_020135.
(4) From the substrate of step 2: Glycine + Tetrahydrofolate => Ammonia + 5,10-Methylenetetrahydrofolate. Glycine + Tetrahydrofolate + NAD+ <=> 5,10-Methylenetetrahydrofolate + Ammonia + CO2 + NADH + H+ (R01221, EC 1.4.1.27). Catalysed by glycine cleavage system P protein (glycine dehydrogenase): ATE40_016840; dihydrolipoyl dehydrogenase: ATE40_017300, ATE40_020135; glycine cleavage system T protein (aminomethyltransferase): gcvT; glycine cleavage system H protein: ATE40_016845.

## Entner-Doudoroff pathway, glucose-6P => glyceraldehyde-3P + pyruvate (module M00008, complete in this genome)
(1) beta-D-Glucose 6-phosphate => D-Glucono-1,5-lactone 6-phosphate. beta-D-Glucose 6-phosphate + NADP+ <=> D-Glucono-1,5-lactone 6-phosphate + NADPH + H+ (R02736, EC 1.1.1.363, 1.1.1.49). Catalysed by glucose-6-phosphate 1-dehydrogenase: ATE40_010525.
(2) D-Glucono-1,5-lactone 6-phosphate => 6-Phospho-D-gluconate. D-Glucono-1,5-lactone 6-phosphate + H2O <=> 6-Phospho-D-gluconate (R02035, EC 3.1.1.31). Catalysed by 6-phosphogluconolactonase: ATE40_003160, ATE40_018220.
(3) 6-Phospho-D-gluconate => 2-Dehydro-3-deoxy-6-phospho-D-gluconate. Reaction R02036.
(4) 2-Dehydro-3-deoxy-6-phospho-D-gluconate <=> D-Glyceraldehyde 3-phosphate + Pyruvate (R05605, EC 4.1.2.14). Catalysed by 2-dehydro-3-deoxyphosphogluconate aldolase / (4S)-4-hydroxy-2-oxoglutarate aldolase: ATE40_010520, ATE40_018870.

## Pyruvate oxidation, pyruvate => acetyl-CoA (module M00307, complete in this genome)
(1) Pyruvate + Thiamin diphosphate => 2-(alpha-Hydroxyethyl)thiamine diphosphate. Pyruvate + Thiamin diphosphate <=> 2-(alpha-Hydroxyethyl)thiamine diphosphate + CO2 (R00014, EC 1.2.4.1). Catalysed by pyruvate dehydrogenase E1 component: ATE40_011755, ATE40_017310.
(2) 2-(alpha-Hydroxyethyl)thiamine diphosphate + Enzyme N6-(lipoyl)lysine <=> [Dihydrolipoyllysine-residue acetyltransferase] S-acetyldihydrolipoyllysine + Thiamin diphosphate (R03270, EC 1.2.4.1). Catalysed by pyruvate dehydrogenase E1 component: ATE40_011755, ATE40_017310.
(3) [Dihydrolipoyllysine-residue acetyltransferase] S-acetyldihydrolipoyllysine => Acetyl-CoA + Enzyme N6-(dihydrolipoyl)lysine. Acetyl-CoA + Enzyme N6-(dihydrolipoyl)lysine <=> CoA + [Dihydrolipoyllysine-residue acetyltransferase] S-acetyldihydrolipoyllysine (R02569, EC 2.3.1.12). Catalysed by pyruvate dehydrogenase E2 component (dihydrolipoyllysine-residue acetyltransferase): aceF (ATE40_017305).
  Alternative to steps 1-3: Pyruvate => Acetyl-CoA. Pyruvate + CoA + NAD+ <=> Acetyl-CoA + CO2 + NADH + H+ (R00209, EC 1.2.1.104). Catalysed by pyruvate dehydrogenase E1 component: ATE40_011755, ATE40_017310; dihydrolipoyl dehydrogenase: ATE40_017300, ATE40_020135; pyruvate dehydrogenase E2 component (dihydrolipoyllysine-residue acetyltransferase): aceF. Alternatively: 2 Reduced ferredoxin + Acetyl-CoA + CO2 + 2 H+ <=> 2 Oxidized ferredoxin + Pyruvate + CoA (R01196, EC 1.2.7.1). Catalysed by pyruvate-ferredoxin/flavodoxin oxidoreductase: ATE40_009680. Alternatively: Pyruvate + CoA + Oxidized flavodoxin <=> Acetyl-CoA + CO2 + Reduced flavodoxin (R10866, EC 1.2.8.1). Catalysed by pyruvate-ferredoxin/flavodoxin oxidoreductase: ATE40_009680.
(4) Enzyme N6-(dihydrolipoyl)lysine => Enzyme N6-(lipoyl)lysine. Reaction R07618 (ATE40_017300, ATE40_020135), as in step 6 of module M00009.

## Phosphate acetyltransferase-acetate kinase pathway, acetyl-CoA => acetate (module M00579, complete in this genome)
(1) Acetyl-CoA <=> Acetyl phosphate. Acetyl-CoA + Orthophosphate <=> CoA + Acetyl phosphate (R00230, EC 2.3.1.8). Catalysed by phosphate acetyltransferase: ATE40_013750.
(2) Acetyl phosphate <=> Acetate. ATP + Acetate <=> ADP + Acetyl phosphate (R00315, EC 2.7.2.1). Catalysed by acetate kinase: ATE40_013745.

## Reductive pentose phosphate cycle (Calvin cycle) (module M00165, partly present)
(1) CO2 + D-Ribulose 1,5-bisphosphate => 3-Phospho-D-glycerate. Reaction R00024.
(2) 3-Phospho-D-glycerate <=> 3-Phospho-D-glyceroyl phosphate. Reaction R01512 (ATE40_016955), as in step 7 of module M00001.
(3) 3-Phospho-D-glyceroyl phosphate <=> D-Glyceraldehyde 3-phosphate. Reaction R01061 (ATE40_010340, ATE40_012420), as in step 6 of module M00001.
(4) D-Glyceraldehyde 3-phosphate <=> Glycerone phosphate. Reaction R01015 (ATE40_020280), as in step 5 of module M00001.
(5) D-Glyceraldehyde 3-phosphate + Glycerone phosphate <=> D-Fructose 1,6-bisphosphate. Reaction R01068 (ATE40_016950, ATE40_014995), as in step 4 of module M00001.
(6) D-Fructose 1,6-bisphosphate => D-Fructose 6-phosphate. D-Fructose 1,6-bisphosphate + H2O <=> D-Fructose 6-phosphate + Orthophosphate (R00762, EC 3.1.3.11). Catalysed by fructose-1,6-bisphosphatase II: ATE40_020250; fructose-1,6-bisphosphatase I: ATE40_022720.
(7) D-Fructose 6-phosphate + D-Glyceraldehyde 3-phosphate <=> D-Erythrose 4-phosphate + D-Xylulose 5-phosphate. Reaction R01067 (ATE40_013760, ATE40_013765, ATE40_017030), as in step 1 of module M00007.
(8) D-Erythrose 4-phosphate + Glycerone phosphate => Sedoheptulose 1,7-bisphosphate. Sedoheptulose 1,7-bisphosphate <=> Glycerone phosphate + D-Erythrose 4-phosphate (R01829, EC 4.1.2.13). Catalysed by fructose-bisphosphate aldolase, class II: ATE40_016950; fructose-bisphosphate aldolase, class I: ATE40_014995.
(9) From the product of step 7: D-Erythrose 4-phosphate + D-Fructose 6-phosphate <=> Sedoheptulose 7-phosphate + D-Glyceraldehyde 3-phosphate. Reaction R08575 (ATE40_000030), as in step 2 of module M00007.
(10) From the product of step 8: Sedoheptulose 1,7-bisphosphate => Sedoheptulose 7-phosphate. Reaction R01845.
(11) Sedoheptulose 7-phosphate + D-Glyceraldehyde 3-phosphate <=> D-Ribose 5-phosphate + D-Xylulose 5-phosphate. Reaction R01641 (ATE40_013760, ATE40_013765, ATE40_017030), as in step 3 of module M00007.
(12) D-Ribose 5-phosphate <=> D-Ribulose 5-phosphate. Reaction R01056.
(13) From the product of step 11: D-Xylulose 5-phosphate <=> D-Ribulose 5-phosphate. Reaction R01529 (ATE40_019390), as in step 4 of module M00007.
(14) D-Ribulose 5-phosphate => D-Ribulose 1,5-bisphosphate. Reaction R01523.

## Reductive citrate cycle (Arnon-Buchanan cycle) (module M00173, partly present)
(1) Acetyl-CoA <=> Pyruvate. Reaction R01196 (ATE40_009680), as in the alternative to steps 1-3 of module M00307. Alternatively: Reaction R10866 (ATE40_009680), as in the alternative to steps 1-3 of module M00307.
(2) Pyruvate => Phosphoenolpyruvate. ATP + Pyruvate + H2O <=> AMP + Phosphoenolpyruvate + Orthophosphate (R00199, EC 2.7.9.2). Catalysed by pyruvate, water dikinase: ATE40_007725.
(3) Phosphoenolpyruvate => Oxaloacetate. Orthophosphate + Oxaloacetate <=> H2O + Phosphoenolpyruvate + CO2 (R00345, EC 4.1.1.31). Catalysed by phosphoenolpyruvate carboxylase: ATE40_020170.
(4) Oxaloacetate <=> (S)-Malate. Reaction R00342 (ATE40_022745), as in step 10 of module M00009.
(5) (S)-Malate <=> Fumarate. Reaction R01082 (ATE40_017355, ATE40_008185), as in step 9 of module M00009.
(6) Fumarate <=> Succinate. Reaction R02164 (ATE40_002890, ATE40_002895, ATE40_002880, ATE40_002885, ATE40_022475, ATE40_022470, ATE40_022465, ATE40_022460), as in step 8 of module M00009.
(7) Succinate <=> Succinyl-CoA. Reaction R00405 (ATE40_002915, ATE40_002910), as in step 7 of module M00009.
(8) Succinyl-CoA <=> 2-Oxoglutarate. Reaction R01197.
(9) 2-Oxoglutarate <=> Isocitrate. Reaction R00267 (ATE40_006810), as in step 3 of module M00009.
(10) Isocitrate => cis-Aconitate. Reaction R01900 (ATE40_009940, ATE40_017295), as in step 2 of module M00009.
(11) cis-Aconitate => Citrate. Reaction R01325 (ATE40_009940, ATE40_017295), as in step 2 of module M00009.
(12) Citrate => (3S)-Citryl-CoA. Reaction R01322.
(13) (3S)-Citryl-CoA => Oxaloacetate + Acetyl-CoA. Reaction R00354.

## Further reactions
  Acetyl-CoA => Malonyl-CoA. ATP + Acetyl-CoA + HCO3- <=> ADP + Orthophosphate + Malonyl-CoA (R00742, EC 6.4.1.2). Catalysed by acetyl-CoA carboxylase, biotin carboxylase subunit: ATE40_018430; acetyl-CoA carboxylase carboxyl transferase subunit alpha: ATE40_016135; acetyl-CoA carboxylase carboxyl transferase subunit beta: ATE40_013860; acetyl-CoA carboxylase biotin carboxyl carrier protein: ATE40_018425.
  3-Hydroxypropionyl-CoA => Propenoyl-CoA. 3-Hydroxypropionyl-CoA <=> Propenoyl-CoA + H2O (R03045, EC 4.2.1.17). Catalysed by 3-hydroxyacyl-CoA dehydrogenase / enoyl-CoA hydratase / 3-hydroxybutyryl-CoA epimerase: ATE40_014050; 3-hydroxyacyl-CoA dehydrogenase / enoyl-CoA hydratase / 3-hydroxybutyryl-CoA epimerase / enoyl-CoA isomerase: ATE40_022030.
  Crotonoyl-CoA <=> (S)-3-Hydroxybutanoyl-CoA. (S)-3-Hydroxybutanoyl-CoA <=> Crotonoyl-CoA + H2O (R03026, EC 4.2.1.17). Catalysed by 3-hydroxyacyl-CoA dehydrogenase / enoyl-CoA hydratase / 3-hydroxybutyryl-CoA epimerase: ATE40_014050; 3-hydroxyacyl-CoA dehydrogenase / enoyl-CoA hydratase / 3-hydroxybutyryl-CoA epimerase / enoyl-CoA isomerase: ATE40_022030.
  (S)-3-Hydroxybutanoyl-CoA <=> Acetoacetyl-CoA. (S)-3-Hydroxybutanoyl-CoA + NAD+ <=> Acetoacetyl-CoA + NADH + H+ (R01975, EC 1.1.1.35). Catalysed by 3-hydroxyacyl-CoA dehydrogenase / enoyl-CoA hydratase / 3-hydroxybutyryl-CoA epimerase: ATE40_014050; 3-hydroxyacyl-CoA dehydrogenase / enoyl-CoA hydratase / 3-hydroxybutyryl-CoA epimerase / enoyl-CoA isomerase: ATE40_022030.
  Acetoacetyl-CoA <=> Acetyl-CoA. 2 Acetyl-CoA <=> CoA + Acetoacetyl-CoA (R00238, EC 2.3.1.9). Catalysed by acetyl-CoA C-acetyltransferase: ATE40_018545, ATE40_023385.
  Hydrogen peroxide => Oxygen. 2 Hydrogen peroxide <=> Oxygen + 2 H2O (R00009, EC 1.11.1.6). Catalysed by catalase: ATE40_013585.
  Glycine => L-Serine. 5,10-Methylenetetrahydrofolate + Glycine + H2O <=> Tetrahydrofolate + L-Serine (R00945, EC 2.1.2.1). Catalysed by glycine hydroxymethyltransferase: ATE40_015325.
  beta-D-Glucose 6-phosphate => D-Glucono-1,5-lactone 6-phosphate. beta-D-Glucose 6-phosphate + NAD+ <=> D-Glucono-1,5-lactone 6-phosphate + NADH + H+ (R10907, EC 1.1.1.363). Catalysed by glucose-6-phosphate 1-dehydrogenase: ATE40_010525.
  (S)-Malate <=> Pyruvate. (S)-Malate + NAD+ <=> Pyruvate + CO2 + NADH + H+ (R00214, EC 1.1.1.38). Catalysed by malate dehydrogenase (oxaloacetate-decarboxylating): ATE40_004530.
  Acetate => Acetyl-CoA. ATP + Acetate + CoA <=> AMP + Diphosphate + Acetyl-CoA (R00235, EC 6.2.1.1). Catalysed by acetyl-CoA synthetase: ATE40_022255.
  3-Oxopropanoate => Acetyl-CoA. 3-Oxopropanoate + CoA + NAD+ <=> Acetyl-CoA + CO2 + NADH + H+ (R00705, EC 1.2.1.18, 1.2.1.27). Catalysed by malonate-semialdehyde dehydrogenase (acetylating) / methylmalonate-semialdehyde dehydrogenase: ATE40_019695, ATE40_023490.
  3-Oxopropanoate => Acetyl-CoA. 3-Oxopropanoate + CoA + NADP+ <=> Acetyl-CoA + CO2 + NADPH + H+ (R00706, EC 1.2.1.18). Catalysed by malonate-semialdehyde dehydrogenase (acetylating) / methylmalonate-semialdehyde dehydrogenase: ATE40_019695, ATE40_023490.
  2-Dehydro-3-deoxy-D-gluconate => 2-Dehydro-3-deoxy-6-phospho-D-gluconate. ATP + 2-Dehydro-3-deoxy-D-gluconate <=> ADP + 2-Dehydro-3-deoxy-6-phospho-D-gluconate (R01541, EC 2.7.1.45). Catalysed by 2-dehydro-3-deoxygluconokinase: ATE40_020010.
  Oxaloacetate => Phosphoenolpyruvate. ATP + Oxaloacetate <=> ADP + Phosphoenolpyruvate + CO2 (R00341, EC 4.1.1.49). Catalysed by phosphoenolpyruvate carboxykinase (ATP): ATE40_007045, ATE40_019470.
  (S)-Malate <=> Pyruvate + CO2. (S)-Malate + NADP+ <=> Pyruvate + CO2 + NADPH + H+ (R00216, EC 1.1.1.40). Catalysed by malate dehydrogenase (oxaloacetate-decarboxylating)(NADP+): ATE40_014575.
  O-Acetyl-L-serine + Hydrogen sulfide => L-Cysteine. O-Acetyl-L-serine + Hydrogen sulfide <=> L-Cysteine + Acetate (R00897, EC 2.5.1.47). Catalysed by cysteine synthase: ATE40_001940, ATE40_014440.
  D-Ribose 5-phosphate <=> 5-Phospho-alpha-D-ribose 1-diphosphate. ATP + D-Ribose 5-phosphate <=> AMP + 5-Phospho-alpha-D-ribose 1-diphosphate (R01049, EC 2.7.6.1). Catalysed by ribose-phosphate pyrophosphokinase: ATE40_006610.
  2-Oxoglutarate <=> L-Glutamate. L-Glutamate + NADP+ + H2O <=> 2-Oxoglutarate + Ammonia + NADPH + H+ (R00248, EC 1.4.1.3). Catalysed by glutamate dehydrogenase (NAD(P)+): ATE40_009025.
  Crotonoyl-CoA => Butanoyl-CoA. Butanoyl-CoA + NAD+ <=> Crotonoyl-CoA + NADH + H+ (R01171, EC 1.3.1.44). Catalysed by enoyl-[acyl-carrier protein] reductase / trans-2-enoyl-CoA reductase (NAD+): ATE40_006405.
  2-Oxoglutarate => Succinyl-CoA. 2-Oxoglutarate + CoA + NAD+ <=> Succinyl-CoA + CO2 + NADH + H+ (R08549, EC 1.2.1.105). Catalysed by 2-oxoglutarate dehydrogenase E1 component: ATE40_002900; dihydrolipoyl dehydrogenase: ATE40_017300, ATE40_020135; 2-oxoglutarate dehydrogenase E2 component (dihydrolipoamide succinyltransferase): ATE40_002905.
  alpha-D-Glucose 6-phosphate <=> beta-D-Fructose 6-phosphate (R02740, EC 5.3.1.9). Catalysed by glucose-6-phosphate isomerase: ATE40_018780.
  Ammonia => Carbamoyl phosphate. ATP + Ammonia + HCO3- <=> ADP + Carbamoyl phosphate + H2O (R00150, EC 2.7.2.2). Catalysed by carbamate kinase: ATE40_002330.
  Formate => CO2. Formate + NAD+ <=> H+ + CO2 + NADH (R00519, EC 1.17.1.9). Catalysed by formate dehydrogenase major subunit: ATE40_021085, ATE40_021090; formate dehydrogenase iron-sulfur subunit: ATE40_021095; formate dehydrogenase subunit gamma: ATE40_021100.
  D-Gluconic acid => 6-Phospho-D-gluconate. ATP + D-Gluconic acid <=> ADP + 6-Phospho-D-gluconate (R01737, EC 2.7.1.12). Catalysed by gluconokinase: gntK (ATE40_018855), gntK (ATE40_019620).
  Formaldehyde => Formate. S-(Hydroxymethyl)glutathione + NAD+ <=> S-Formylglutathione + NADH + H+ (R06983, EC 1.1.1.284). Catalysed by S-(hydroxymethyl)glutathione dehydrogenase / alcohol dehydrogenase: ATE40_004480.

## Modules complete in this genome
  Cysteine biosynthesis, serine => cysteine (M00021)
  Citrate cycle, first carbon oxidation, oxaloacetate => 2-oxoglutarate (M00010)
  Citrate cycle, second carbon oxidation, 2-oxoglutarate => oxaloacetate (M00011)
  Glyoxylate cycle (M00012)
  Glycolysis, core module involving three-carbon compounds (M00002)
  PRPP biosynthesis, ribose-5P => PRPP (M00005)
  Glycolysis (Embden-Meyerhof pathway), glucose => pyruvate (M00001)
  Pentose phosphate pathway, non-oxidative phase, fructose-6P => ribose-5P (M00007)
  Entner-Doudoroff pathway, glucose-6P => glyceraldehyde-3P + pyruvate (M00008)
  Citrate cycle (TCA cycle, Krebs cycle) (M00009)
  Glycine cleavage system (M00621)
  Phosphate acetyltransferase-acetate kinase pathway, acetyl-CoA => acetate (M00579)
  CAM (Crassulacean acid metabolism), dark (M00168)
  Pyruvate oxidation, pyruvate => acetyl-CoA (M00307)
  Methylcitrate cycle (M00982)
